A KEGG organism pathway
Organism: Rhodoferax sp. AJA081-3 (Prokaryotes > Bacteria > Betaproteobacteria > Rhodoferax) (part 2 of 8)
The steps and any description are KEGG's general ones. This genome's genes are matched to them by orthology.

Reaction sequence 6
8. 1-(5-Phospho-D-ribosyl)-5-amino-4-imidazolecarboxylate <=> 1-(5'-Phosphoribosyl)-5-amino-4-(N-succinocarboxamide)-imidazole. ATP + 1-(5-Phospho-D-ribosyl)-5-amino-4-imidazolecarboxylate + L-Aspartate <=> ADP + Orthophosphate + 1-(5'-Phosphoribosyl)-5-amino-4-(N-succinocarboxamide)-imidazole (R04591, EC 6.3.2.6). Catalysed by phosphoribosylaminoimidazole-succinocarboxamide synthase: HZ993_15965.
9. 1-(5'-Phosphoribosyl)-5-amino-4-(N-succinocarboxamide)-imidazole <=> 1-(5'-Phosphoribosyl)-5-amino-4-imidazolecarboxamide. 1-(5'-Phosphoribosyl)-5-amino-4-(N-succinocarboxamide)-imidazole <=> Fumarate + 1-(5'-Phosphoribosyl)-5-amino-4-imidazolecarboxamide (R04559, EC 4.3.2.2). Catalysed by adenylosuccinate lyase: purB (HZ993_15775).
10. 1-(5'-Phosphoribosyl)-5-amino-4-imidazolecarboxamide <=> 1-(5'-Phosphoribosyl)-5-formamido-4-imidazolecarboxamide. 10-Formyltetrahydrofolate + 1-(5'-Phosphoribosyl)-5-amino-4-imidazolecarboxamide <=> Tetrahydrofolate + 1-(5'-Phosphoribosyl)-5-formamido-4-imidazolecarboxamide (R04560, EC 2.1.2.3). Catalysed by phosphoribosylaminoimidazolecarboxamide formyltransferase / IMP cyclohydrolase: purH (HZ993_19325).
11. 1-(5'-Phosphoribosyl)-5-formamido-4-imidazolecarboxamide <=> IMP. IMP + H2O <=> 1-(5'-Phosphoribosyl)-5-formamido-4-imidazolecarboxamide (R01127, EC 3.5.4.10). Catalysed by phosphoribosylaminoimidazolecarboxamide formyltransferase / IMP cyclohydrolase: purH.

Reaction sequence 7
1. 5-Phospho-alpha-D-ribose 1-diphosphate <=> 1-(5-Phospho-D-ribosyl)-ATP. 1-(5-Phospho-D-ribosyl)-ATP + Diphosphate <=> ATP + 5-Phospho-alpha-D-ribose 1-diphosphate (R01071, EC 2.4.2.17). Catalysed by ATP phosphoribosyltransferase: HZ993_20885; ATP phosphoribosyltransferase regulatory subunit: HZ993_01990.
2. 1-(5-Phospho-D-ribosyl)-ATP <=> Phosphoribosyl-AMP. 1-(5-Phospho-D-ribosyl)-ATP + H2O <=> Phosphoribosyl-AMP + Diphosphate (R04035, EC 3.6.1.31). Catalysed by phosphoribosyl-ATP pyrophosphohydrolase: HZ993_20955.
3. Phosphoribosyl-AMP <=> 5-(5-Phospho-D-ribosylaminoformimino)-1-(5-phosphoribosyl)-imidazole-4-carboxamide. Phosphoribosyl-AMP + H2O <=> 5-(5-Phospho-D-ribosylaminoformimino)-1-(5-phosphoribosyl)-imidazole-4-carboxamide (R04037, EC 3.5.4.19). Catalysed by phosphoribosyl-AMP cyclohydrolase: hisI (HZ993_20950).
4. 5-(5-Phospho-D-ribosylaminoformimino)-1-(5-phosphoribosyl)-imidazole-4-carboxamide <=> N-(5'-Phospho-D-1'-ribulosylformimino)-5-amino-1-(5''-phospho-D-ribosyl)-4-imidazolecarboxamide (R04640, EC 5.3.1.16). Catalysed by phosphoribosylformimino-5-aminoimidazole carboxamide ribotide isomerase: hisA (HZ993_20930).
5. N-(5'-Phospho-D-1'-ribulosylformimino)-5-amino-1-(5''-phospho-D-ribosyl)-4-imidazolecarboxamide <=> D-erythro-1-(Imidazol-4-yl)glycerol 3-phosphate. N-(5'-Phospho-D-1'-ribulosylformimino)-5-amino-1-(5''-phospho-D-ribosyl)-4-imidazolecarboxamide + L-Glutamine <=> D-erythro-1-(Imidazol-4-yl)glycerol 3-phosphate + 1-(5'-Phosphoribosyl)-5-amino-4-imidazolecarboxamide + L-Glutamate (R04558, EC 4.3.2.10). Catalysed by imidazole glycerol-phosphate synthase subunit HisF: hisF (HZ993_20945); imidazole glycerol-phosphate synthase subunit HisH: hisH (HZ993_20925).
6. D-erythro-1-(Imidazol-4-yl)glycerol 3-phosphate <=> 3-(Imidazol-4-yl)-2-oxopropyl phosphate. D-erythro-1-(Imidazol-4-yl)glycerol 3-phosphate <=> 3-(Imidazol-4-yl)-2-oxopropyl phosphate + H2O (R03457, EC 4.2.1.19). Catalysed by imidazoleglycerol-phosphate dehydratase: hisB (HZ993_20920).
7. 3-(Imidazol-4-yl)-2-oxopropyl phosphate <=> L-Histidinol phosphate. L-Histidinol phosphate + 2-Oxoglutarate <=> 3-(Imidazol-4-yl)-2-oxopropyl phosphate + L-Glutamate (R03243, EC 2.6.1.9). Catalysed by histidinol-phosphate aminotransferase: HZ993_20915.
8. L-Histidinol phosphate <=> L-Histidinol. L-Histidinol phosphate + H2O <=> L-Histidinol + Orthophosphate (R03013, EC 3.1.3.15). Catalysed by histidinol-phosphatase: HZ993_06760.
9. L-Histidinol <=> L-Histidinal. L-Histidinol + NAD+ <=> L-Histidinal + NADH + H+ (R03012, EC 1.1.1.23). Catalysed by histidinol dehydrogenase: hisD (HZ993_20890).
10. L-Histidinal <=> L-Histidine. L-Histidinal + H2O + NAD+ <=> L-Histidine + NADH + H+ (R01163, EC 1.1.1.23). Catalysed by histidinol dehydrogenase: hisD.

Reaction sequence 8
1. alpha-D-Glucose <=> alpha-D-Glucose 6-phosphate. ATP + alpha-D-Glucose <=> ADP + alpha-D-Glucose 6-phosphate (R01786, EC 2.7.1.2). Catalysed by glucokinase: HZ993_06300, glk (HZ993_06305).
2. alpha-D-Glucose 6-phosphate <=> D-Fructose 6-phosphate (R13199, EC 5.3.1.9). Catalysed by glucose-6-phosphate isomerase: pgi (HZ993_09700).
3. D-Fructose 6-phosphate <=> D-Fructose 1,6-bisphosphate. ATP + D-Fructose 6-phosphate <=> ADP + D-Fructose 1,6-bisphosphate (R00756, EC 2.7.1.11). Catalysed by ATP-dependent phosphofructokinase / diphosphate-dependent phosphofructokinase: HZ993_05995, HZ993_21945.
4. D-Fructose 1,6-bisphosphate <=> Glycerone phosphate + D-Glyceraldehyde 3-phosphate (R01068, EC 4.1.2.13). Catalysed by fructose-bisphosphate aldolase, class II: HZ993_15960.
5. Glycerone phosphate <=> D-Glyceraldehyde 3-phosphate. D-Glyceraldehyde 3-phosphate <=> Glycerone phosphate (R01015, EC 5.3.1.1). Catalysed by triosephosphate isomerase (TIM): HZ993_00035.
6. D-Glyceraldehyde 3-phosphate <=> 3-Phospho-D-glyceroyl phosphate. D-Glyceraldehyde 3-phosphate + Orthophosphate + NAD+ <=> 3-Phospho-D-glyceroyl phosphate + NADH + H+ (R01061, EC 1.2.1.12). Catalysed by glyceraldehyde 3-phosphate dehydrogenase (phosphorylating): gap (HZ993_15570).
7. 3-Phospho-D-glyceroyl phosphate <=> 3-Phospho-D-glycerate. ATP + 3-Phospho-D-glycerate <=> ADP + 3-Phospho-D-glyceroyl phosphate (R01512, EC 2.7.2.3). Catalysed by phosphoglycerate kinase: HZ993_15940.
8. 3-Phospho-D-glycerate <=> 2-Phospho-D-glycerate. 2-Phospho-D-glycerate <=> 3-Phospho-D-glycerate (R01518, EC 5.4.2.11). Catalysed by 2,3-bisphosphoglycerate-dependent phosphoglycerate mutase: gpmA (HZ993_21335); 2,3-bisphosphoglycerate-dependent phosphoglycerate mutase: HZ993_10075.
9. 2-Phospho-D-glycerate <=> Phosphoenolpyruvate. 2-Phospho-D-glycerate <=> Phosphoenolpyruvate + H2O (R00658, EC 4.2.1.11). Catalysed by enolase 1/2/3: eno (HZ993_07085).
10. Phosphoenolpyruvate <=> Pyruvate. ATP + Pyruvate <=> ADP + Phosphoenolpyruvate (R00200, EC 2.7.1.40). Catalysed by pyruvate kinase: pyk (HZ993_15955).

Reaction sequence 9
1. L-Aspartate <=> 4-Phospho-L-aspartate. ATP + L-Aspartate <=> ADP + 4-Phospho-L-aspartate (R00480, EC 2.7.2.4). Catalysed by aspartate kinase: HZ993_05395.
2. 4-Phospho-L-aspartate <=> L-Aspartate 4-semialdehyde. L-Aspartate 4-semialdehyde + Orthophosphate + NADP+ <=> 4-Phospho-L-aspartate + NADPH + H+ (R02291, EC 1.2.1.11). Catalysed by aspartate-semialdehyde dehydrogenase: asd (HZ993_08040).
3. L-Aspartate 4-semialdehyde <=> (2S,4S)-4-Hydroxy-2,3,4,5-tetrahydrodipicolinate. L-Aspartate 4-semialdehyde + Pyruvate <=> (2S,4S)-4-Hydroxy-2,3,4,5-tetrahydrodipicolinate + H2O (R10147, EC 4.3.3.7). Catalysed by 4-hydroxy-tetrahydrodipicolinate synthase: dapA (HZ993_03025), HZ993_07040.
4. (2S,4S)-4-Hydroxy-2,3,4,5-tetrahydrodipicolinate <=> 2,3,4,5-Tetrahydrodipicolinate. 2,3,4,5-Tetrahydrodipicolinate + NAD+ + H2O <=> (2S,4S)-4-Hydroxy-2,3,4,5-tetrahydrodipicolinate + NADH + H+ (R04198, EC 1.17.1.8). Catalysed by 4-hydroxy-tetrahydrodipicolinate reductase: dapB (HZ993_16595). Alternatively: 2,3,4,5-Tetrahydrodipicolinate + NADP+ + H2O <=> (2S,4S)-4-Hydroxy-2,3,4,5-tetrahydrodipicolinate + NADPH + H+ (R04199, EC 1.17.1.8). Catalysed by 4-hydroxy-tetrahydrodipicolinate reductase: dapB.
5. 2,3,4,5-Tetrahydrodipicolinate <=> N-Succinyl-2-L-amino-6-oxoheptanedioate. Succinyl-CoA + 2,3,4,5-Tetrahydrodipicolinate + H2O <=> CoA + N-Succinyl-2-L-amino-6-oxoheptanedioate (R04365, EC 2.3.1.117). Catalysed by 2,3,4,5-tetrahydropyridine-2,6-dicarboxylate N-succinyltransferase: dapD (HZ993_03595).
6. N-Succinyl-2-L-amino-6-oxoheptanedioate <=> N-Succinyl-LL-2,6-diaminoheptanedioate. N-Succinyl-LL-2,6-diaminoheptanedioate + 2-Oxoglutarate <=> N-Succinyl-2-L-amino-6-oxoheptanedioate + L-Glutamate (R04475, EC 2.6.1.17). Catalysed by acetylornithine/N-succinyldiaminopimelate aminotransferase: HZ993_06845; N-succinyldiaminopimelate aminotransferase: HZ993_03590.
7. N-Succinyl-LL-2,6-diaminoheptanedioate <=> LL-2,6-Diaminoheptanedioate. N-Succinyl-LL-2,6-diaminoheptanedioate + H2O <=> Succinate + LL-2,6-Diaminoheptanedioate (R02734, EC 3.5.1.18). Catalysed by succinyl-diaminopimelate desuccinylase: dapE (HZ993_03605).
8. LL-2,6-Diaminoheptanedioate <=> meso-2,6-Diaminoheptanedioate (R02735, EC 5.1.1.7). Catalysed by diaminopimelate epimerase: dapF (HZ993_18915).
9. meso-2,6-Diaminoheptanedioate <=> L-Lysine. meso-2,6-Diaminoheptanedioate <=> L-Lysine + CO2 (R00451, EC 4.1.1.20). Catalysed by diaminopimelate decarboxylase: lysA (HZ993_18135).

Reaction sequence 10
1. GTP <=> 2,5-Diamino-6-(5-phospho-D-ribosylamino)pyrimidin-4(3H)-one. GTP + 4 H2O <=> Formate + 2,5-Diamino-6-(5-phospho-D-ribosylamino)pyrimidin-4(3H)-one + 2 Orthophosphate (R00425, EC 3.5.4.25). Catalysed by 3,4-dihydroxy 2-butanone 4-phosphate synthase / GTP cyclohydrolase II: ribB (HZ993_05515).
2. 2,5-Diamino-6-(5-phospho-D-ribosylamino)pyrimidin-4(3H)-one <=> 5-Amino-6-(5'-phosphoribosylamino)uracil. 2,5-Diamino-6-(5-phospho-D-ribosylamino)pyrimidin-4(3H)-one + H2O <=> 5-Amino-6-(5'-phosphoribosylamino)uracil + Ammonia (R03459, EC 3.5.4.26). Catalysed by diaminohydroxyphosphoribosylaminopyrimidine deaminase / 5-amino-6-(5-phosphoribosylamino)uracil reductase: ribD (HZ993_05500).
3. 5-Amino-6-(5'-phosphoribosylamino)uracil <=> 5-Amino-6-(5'-phospho-D-ribitylamino)uracil. 5-Amino-6-(5'-phospho-D-ribitylamino)uracil + NADP+ <=> 5-Amino-6-(5'-phosphoribosylamino)uracil + NADPH + H+ (R03458, EC 1.1.1.193). Catalysed by diaminohydroxyphosphoribosylaminopyrimidine deaminase / 5-amino-6-(5-phosphoribosylamino)uracil reductase: ribD.
4. 5-Amino-6-(5'-phospho-D-ribitylamino)uracil <=> 5-Amino-6-(1-D-ribitylamino)uracil. 5-Amino-6-(5'-phospho-D-ribitylamino)uracil + H2O <=> 5-Amino-6-(1-D-ribitylamino)uracil + Orthophosphate (R07280, EC 3.1.3.104). Catalysed by FMN hydrolase / 5-amino-6-(5-phospho-D-ribitylamino)uracil phosphatase: HZ993_09775.
5. New starting compound: D-Ribulose 5-phosphate <=> L-3,4-Dihydroxybutan-2-one 4-phosphate. D-Ribulose 5-phosphate <=> L-3,4-Dihydroxybutan-2-one 4-phosphate + Formate (R07281, EC 4.1.99.12). Catalysed by 3,4-dihydroxy 2-butanone 4-phosphate synthase / GTP cyclohydrolase II: ribB.
6. 5-Amino-6-(1-D-ribitylamino)uracil + L-3,4-Dihydroxybutan-2-one 4-phosphate <=> 6,7-Dimethyl-8-(D-ribityl)lumazine. 5-Amino-6-(1-D-ribitylamino)uracil + L-3,4-Dihydroxybutan-2-one 4-phosphate <=> 6,7-Dimethyl-8-(D-ribityl)lumazine + 2 H2O + Orthophosphate (R04457, EC 2.5.1.78). Catalysed by 6,7-dimethyl-8-ribityllumazine synthase: HZ993_05520.
7. 6,7-Dimethyl-8-(D-ribityl)lumazine <=> Riboflavin. 2 6,7-Dimethyl-8-(D-ribityl)lumazine <=> Riboflavin + 5-Amino-6-(1-D-ribitylamino)uracil (R00066, EC 2.5.1.9). Catalysed by riboflavin synthase: HZ993_05505.
8. Riboflavin <=> FMN. ATP + Riboflavin <=> ADP + FMN (R00549, EC 2.7.1.26). Catalysed by riboflavin kinase / FMN adenylyltransferase: HZ993_21930.
9. FMN <=> FAD. ATP + FMN <=> Diphosphate + FAD (R00161, EC 2.7.7.2). Catalysed by riboflavin kinase / FMN adenylyltransferase: HZ993_21930.

Reaction sequence 11
1. Oxaloacetate <=> Phosphoenolpyruvate. GTP + Oxaloacetate <=> GDP + Phosphoenolpyruvate + CO2 (R00431, EC 4.1.1.32). Catalysed by phosphoenolpyruvate carboxykinase (GTP): HZ993_14170. Alternatively: ITP + Oxaloacetate <=> IDP + Phosphoenolpyruvate + CO2 (R00726, EC 4.1.1.32). Catalysed by phosphoenolpyruvate carboxykinase (GTP): HZ993_14170.
2. Phosphoenolpyruvate <=> 2-Phospho-D-glycerate. Reaction R00658 (eno), as in step 9 of reaction sequence 8.
3. 2-Phospho-D-glycerate <=> 3-Phospho-D-glycerate. Reaction R01518 (gpmA, HZ993_10075), as in step 8 of reaction sequence 8.
4. 3-Phospho-D-glycerate <=> 3-Phospho-D-glyceroyl phosphate. Reaction R01512 (HZ993_15940), as in step 7 of reaction sequence 8.
5. 3-Phospho-D-glyceroyl phosphate <=> D-Glyceraldehyde 3-phosphate. Reaction R01061 (gap), as in step 6 of reaction sequence 8.
6. D-Glyceraldehyde 3-phosphate <=> Glycerone phosphate. Reaction R01015 (HZ993_00035), as in step 5 of reaction sequence 8.
7. Glycerone phosphate + D-Glyceraldehyde 3-phosphate <=> D-Fructose 1,6-bisphosphate. Reaction R01068 (HZ993_15960), as in step 4 of reaction sequence 8.
8. D-Fructose 1,6-bisphosphate <=> D-Fructose 6-phosphate. D-Fructose 1,6-bisphosphate + H2O <=> D-Fructose 6-phosphate + Orthophosphate (R00762, EC 3.1.3.11). Catalysed by fructose-1,6-bisphosphatase I: HZ993_08475.

Reaction sequence 12
1. ADP <=> dADP. dADP + Thioredoxin disulfide + H2O <=> Thioredoxin + ADP (R02017, EC 1.17.4.1). Catalysed by ribonucleoside-diphosphate reductase alpha chain: HZ993_19215, HZ993_19750; ribonucleoside-diphosphate reductase beta chain: HZ993_19210.
2. dADP <=> dATP. ATP + dADP <=> ADP + dATP (R01137, EC 2.7.4.6). Catalysed by nucleoside-diphosphate kinase: ndk (HZ993_01925).
3. New starting compound: GDP <=> dGDP. dGDP + Thioredoxin disulfide + H2O <=> GDP + Thioredoxin (R02019, EC 1.17.4.1). Catalysed by ribonucleoside-diphosphate reductase alpha chain: HZ993_19215, HZ993_19750; ribonucleoside-diphosphate reductase beta chain: HZ993_19210.
4. dGDP <=> dGTP. ATP + dGDP <=> ADP + dGTP (R01857, EC 2.7.4.6). Catalysed by nucleoside-diphosphate kinase: ndk.
5. New starting compound: CDP <=> dCDP. dCDP + Thioredoxin disulfide + H2O <=> Thioredoxin + CDP (R02024, EC 1.17.4.1). Catalysed by ribonucleoside-diphosphate reductase alpha chain: HZ993_19215, HZ993_19750; ribonucleoside-diphosphate reductase beta chain: HZ993_19210.
6. dCDP <=> dCTP. ATP + dCDP <=> ADP + dCTP (R02326, EC 2.7.4.6). Catalysed by nucleoside-diphosphate kinase: ndk.
7. New starting compound: UDP <=> dUDP. dUDP + Thioredoxin disulfide + H2O <=> Thioredoxin + UDP (R02018, EC 1.17.4.1). Catalysed by ribonucleoside-diphosphate reductase alpha chain: HZ993_19215, HZ993_19750; ribonucleoside-diphosphate reductase beta chain: HZ993_19210.
8. dUDP <=> dUTP. ATP + dUDP <=> ADP + dUTP (R02331, EC 2.7.4.6). Catalysed by nucleoside-diphosphate kinase: ndk.

Reaction sequence 13
1. GTP <=> Formamidopyrimidine nucleoside triphosphate. Reaction R00428 (HZ993_21295), as in step 1 of reaction sequence 3.
2. Formamidopyrimidine nucleoside triphosphate <=> 2,5-Diaminopyrimidine nucleoside triphosphate. Reaction R05046 (HZ993_21295), as in step 2 of reaction sequence 3.
3. 2,5-Diaminopyrimidine nucleoside triphosphate <=> 2,5-Diamino-6-(5'-triphosphoryl-3',4'-trihydroxy-2'-oxopentyl)-amino-4-oxopyrimidine. Reaction R05048 (HZ993_21295), as in step 3 of reaction sequence 3.
4. 2,5-Diamino-6-(5'-triphosphoryl-3',4'-trihydroxy-2'-oxopentyl)-amino-4-oxopyrimidine <=> 7,8-Dihydroneopterin 3'-triphosphate. Reaction R04639 (HZ993_21295), as in step 4 of reaction sequence 3.
5. 7,8-Dihydroneopterin 3'-triphosphate <=> 6-Carboxy-5,6,7,8-tetrahydropterin. 7,8-Dihydroneopterin 3'-triphosphate + H2O <=> 6-Carboxy-5,6,7,8-tetrahydropterin + Acetaldehyde + Triphosphate (R09959, EC 4.1.2.50). Catalysed by 6-pyruvoyltetrahydropterin/6-carboxytetrahydropterin synthase: HZ993_16890.
6. 6-Carboxy-5,6,7,8-tetrahydropterin <=> 7-Carboxy-7-carbaguanine. 6-Carboxy-5,6,7,8-tetrahydropterin <=> 7-Carboxy-7-carbaguanine + Ammonia (R10002, EC 4.3.99.3). Catalysed by 7-carboxy-7-deazaguanine synthase: queE (HZ993_16895).
7. 7-Carboxy-7-carbaguanine <=> 7-Cyano-7-carbaguanine. 2 ATP + Ammonia + 7-Carboxy-7-carbaguanine <=> 2 AMP + 2 Diphosphate + 7-Cyano-7-carbaguanine (R09978, EC 6.3.4.20). Catalysed by 7-cyano-7-deazaguanine synthase: queC (HZ993_09745).
8. 7-Cyano-7-carbaguanine <=> 7-Aminomethyl-7-carbaguanine. 7-Aminomethyl-7-carbaguanine + 2 NADP+ <=> 7-Cyano-7-carbaguanine + 2 NADPH + 2 H+ (R07605, EC 1.7.1.13). Catalysed by 7-cyano-7-deazaguanine reductase: queF (HZ993_22270).

Reaction sequence 14
1. Phosphoenolpyruvate + D-Erythrose 4-phosphate <=> 2-Dehydro-3-deoxy-D-arabino-heptonate 7-phosphate. Phosphoenolpyruvate + D-Erythrose 4-phosphate + H2O <=> 2-Dehydro-3-deoxy-D-arabino-heptonate 7-phosphate + Orthophosphate (R01826, EC 2.5.1.54). Catalysed by 3-deoxy-7-phosphoheptulonate synthase: HZ993_14840, HZ993_19155, HZ993_22195.
2. 2-Dehydro-3-deoxy-D-arabino-heptonate 7-phosphate <=> 3-Dehydroquinate. 2-Dehydro-3-deoxy-D-arabino-heptonate 7-phosphate <=> 3-Dehydroquinate + Orthophosphate (R03083, EC 4.2.3.4). Catalysed by 3-dehydroquinate synthase: aroB (HZ993_20795).
3. 3-Dehydroquinate <=> 3-Dehydroshikimate. 3-Dehydroquinate <=> 3-Dehydroshikimate + H2O (R03084, EC 4.2.1.10). Catalysed by 3-dehydroquinate dehydratase II: aroQ (HZ993_00765).
4. 3-Dehydroshikimate <=> Shikimate. Shikimate + NADP+ <=> 3-Dehydroshikimate + NADPH + H+ (R02413, EC 1.1.1.25). Catalysed by shikimate dehydrogenase: HZ993_06510.
5. Shikimate <=> Shikimate 3-phosphate. ATP + Shikimate <=> ADP + Shikimate 3-phosphate (R02412, EC 2.7.1.71). Catalysed by shikimate kinase: HZ993_20790.
6. Shikimate 3-phosphate <=> 5-O-(1-Carboxyvinyl)-3-phosphoshikimate. Phosphoenolpyruvate + Shikimate 3-phosphate <=> Orthophosphate + 5-O-(1-Carboxyvinyl)-3-phosphoshikimate (R03460, EC 2.5.1.19). Catalysed by 3-phosphoshikimate 1-carboxyvinyltransferase: HZ993_07620.
7. 5-O-(1-Carboxyvinyl)-3-phosphoshikimate <=> Chorismate. 5-O-(1-Carboxyvinyl)-3-phosphoshikimate <=> Chorismate + Orthophosphate (R01714, EC 4.2.3.5). Catalysed by chorismate synthase: aroC (HZ993_00760).

Reaction sequence 15
1. D-Fructose 6-phosphate <=> D-Glucosamine 6-phosphate. L-Glutamine + D-Fructose 6-phosphate <=> L-Glutamate + D-Glucosamine 6-phosphate (R00768, EC 2.6.1.16). Catalysed by glutamine---fructose-6-phosphate transaminase (isomerizing): HZ993_09500, glmS (HZ993_09920).
2. D-Glucosamine 6-phosphate <=> alpha-D-Glucosamine 1-phosphate. alpha-D-Glucosamine 1-phosphate <=> D-Glucosamine 6-phosphate (R02060, EC 5.4.2.10). Catalysed by phosphoglucosamine mutase: glmM (HZ993_01240).
3. alpha-D-Glucosamine 1-phosphate <=> N-Acetyl-alpha-D-glucosamine 1-phosphate. Acetyl-CoA + alpha-D-Glucosamine 1-phosphate <=> CoA + N-Acetyl-alpha-D-glucosamine 1-phosphate (R05332, EC 2.3.1.157). Catalysed by bifunctional UDP-N-acetylglucosamine pyrophosphorylase / glucosamine-1-phosphate N-acetyltransferase: glmU (HZ993_09960).
4. N-Acetyl-alpha-D-glucosamine 1-phosphate <=> UDP-N-acetyl-alpha-D-glucosamine. UTP + N-Acetyl-alpha-D-glucosamine 1-phosphate <=> Diphosphate + UDP-N-acetyl-alpha-D-glucosamine (R00416, EC 2.7.7.23). Catalysed by bifunctional UDP-N-acetylglucosamine pyrophosphorylase / glucosamine-1-phosphate N-acetyltransferase: glmU.
5. UDP-N-acetyl-alpha-D-glucosamine <=> UDP-N-acetyl-3-(1-carboxyvinyl)-D-glucosamine. Phosphoenolpyruvate + UDP-N-acetyl-alpha-D-glucosamine <=> UDP-N-acetyl-3-(1-carboxyvinyl)-D-glucosamine + Orthophosphate (R00660, EC 2.5.1.7). Catalysed by UDP-N-acetylglucosamine 1-carboxyvinyltransferase: murA (HZ993_08200), murA (HZ993_20880).
6. UDP-N-acetyl-3-(1-carboxyvinyl)-D-glucosamine <=> UDP-N-acetylmuramate. UDP-N-acetylmuramate + NAD+ <=> UDP-N-acetyl-3-(1-carboxyvinyl)-D-glucosamine + NADH + H+ (R03191, EC 1.3.1.98). Catalysed by UDP-N-acetylmuramate dehydrogenase: murB (HZ993_22595). Alternatively: UDP-N-acetylmuramate + NADP+ <=> UDP-N-acetyl-3-(1-carboxyvinyl)-D-glucosamine + NADPH + H+ (R03192, EC 1.3.1.98). Catalysed by UDP-N-acetylmuramate dehydrogenase: murB.

Reaction sequence 16
1. Chorismate <=> Anthranilate. Chorismate + Ammonia <=> Anthranilate + Pyruvate + H2O (R00985, EC 4.1.3.27). Catalysed by anthranilate synthase component I: HZ993_11420; anthranilate synthase component II: HZ993_11410. Alternatively: Chorismate + L-Glutamine <=> Anthranilate + Pyruvate + L-Glutamate (R00986, EC 4.1.3.27). Catalysed by anthranilate synthase component I: HZ993_11420; anthranilate synthase component II: HZ993_11410.
2. Anthranilate <=> N-(5-Phospho-D-ribosyl)anthranilate. N-(5-Phospho-D-ribosyl)anthranilate + Diphosphate <=> Anthranilate + 5-Phospho-alpha-D-ribose 1-diphosphate (R01073, EC 2.4.2.18). Catalysed by anthranilate phosphoribosyltransferase: trpD (HZ993_11395).
3. N-(5-Phospho-D-ribosyl)anthranilate <=> 1-(2-Carboxyphenylamino)-1-deoxy-D-ribulose 5-phosphate (R03509, EC 5.3.1.24). Catalysed by phosphoribosylanthranilate isomerase: HZ993_08055.
4. 1-(2-Carboxyphenylamino)-1-deoxy-D-ribulose 5-phosphate <=> Indoleglycerol phosphate. 1-(2-Carboxyphenylamino)-1-deoxy-D-ribulose 5-phosphate <=> Indoleglycerol phosphate + CO2 + H2O (R03508, EC 4.1.1.48). Catalysed by indole-3-glycerol phosphate synthase: trpC (HZ993_11390).
5. Indoleglycerol phosphate <=> L-Tryptophan. L-Serine + Indoleglycerol phosphate <=> L-Tryptophan + D-Glyceraldehyde 3-phosphate + H2O (R02722, EC 4.2.1.20). Catalysed by tryptophan synthase alpha chain: HZ993_08065; tryptophan synthase beta chain: trpB (HZ993_08060).

Reaction sequence 17
1. Uracil <=> 5,6-Dihydrouracil. 5,6-Dihydrouracil + NAD+ <=> Uracil + NADH + H+ (R00977, EC 1.3.1.1). Catalysed by dihydropyrimidine dehydrogenase (NAD+) subunit PreT: HZ993_14065; dihydropyrimidine dehydrogenase (NAD+) subunit PreA: preA (HZ993_14060).
2. 5,6-Dihydrouracil <=> 3-Ureidopropionate. 5,6-Dihydrouracil + H2O <=> 3-Ureidopropionate (R02269, EC 3.5.2.2). Catalysed by dihydropyrimidinase: hydA (HZ993_14055).
3. 3-Ureidopropionate <=> beta-Alanine. 3-Ureidopropionate + H2O <=> beta-Alanine + CO2 + Ammonia (R00905, EC 3.5.1.6). Catalysed by beta-ureidopropionase / N-carbamoyl-L-amino-acid hydrolase: uraD (HZ993_08825), HZ993_14050.
4. New starting compound: Thymine <=> (R)-5,6-Dihydrothymine. (R)-5,6-Dihydrothymine + NAD+ <=> Thymine + NADH + H+ (R11026, EC 1.3.1.1). Catalysed by dihydropyrimidine dehydrogenase (NAD+) subunit PreT: HZ993_14065; dihydropyrimidine dehydrogenase (NAD+) subunit PreA: preA.
5. (R)-5,6-Dihydrothymine <=> (R)-3-Ureidoisobutyrate. (R)-5,6-Dihydrothymine + H2O <=> (R)-3-Ureidoisobutyrate (R03055, EC 3.5.2.2). Catalysed by dihydropyrimidinase: hydA.
6. (R)-3-Ureidoisobutyrate <=> (R)-3-Amino-2-methylpropanoate. (R)-3-Ureidoisobutyrate + H2O <=> (R)-3-Amino-2-methylpropanoate + CO2 + Ammonia (R04666, EC 3.5.1.6). Catalysed by beta-ureidopropionase / N-carbamoyl-L-amino-acid hydrolase: uraD, HZ993_14050.

Reaction sequence 18
1. Acetyl-CoA + Oxaloacetate <=> Citrate. Reaction R00351 (gltA), as in step 1 of reaction sequence 4.
2. Citrate <=> cis-Aconitate. Reaction R01325 (HZ993_20130, acnB), as in step 2 of reaction sequence 4.
3. cis-Aconitate <=> Isocitrate. Reaction R01900 (HZ993_20130, acnB), as in step 2 of reaction sequence 4.
4. Isocitrate <=> Glyoxylate. Isocitrate <=> Succinate + Glyoxylate (R00479, EC 4.1.3.1). Catalysed by isocitrate/methylisocitrate lyase: aceA (HZ993_02700).
5. Acetyl-CoA + Glyoxylate <=> (S)-Malate. (S)-Malate + CoA <=> Acetyl-CoA + H2O + Glyoxylate (R00472, EC 2.3.3.9). Catalysed by malate synthase: HZ993_17290.
6. (S)-Malate <=> Oxaloacetate. Reaction R00342 (HZ993_07975), as in step 10 of reaction sequence 4.

Reaction sequence 19
1. L-Aspartate <=> 4-Phospho-L-aspartate. Reaction R00480 (HZ993_05395), as in step 1 of reaction sequence 9.
2. 4-Phospho-L-aspartate <=> L-Aspartate 4-semialdehyde. Reaction R02291 (asd), as in step 2 of reaction sequence 9.
3. L-Aspartate 4-semialdehyde <=> L-Homoserine. L-Homoserine + NAD+ <=> L-Aspartate 4-semialdehyde + NADH + H+ (R01773, EC 1.1.1.3). Catalysed by homoserine dehydrogenase: HZ993_03060, HZ993_18555. Alternatively: L-Homoserine + NADP+ <=> L-Aspartate 4-semialdehyde + NADPH + H+ (R01775, EC 1.1.1.3). Catalysed by homoserine dehydrogenase: HZ993_03060, HZ993_18555.
4. L-Homoserine <=> O-Phospho-L-homoserine. ATP + L-Homoserine <=> ADP + O-Phospho-L-homoserine (R01771, EC 2.7.1.39). Catalysed by homoserine kinase type II: HZ993_07840.
5. O-Phospho-L-homoserine <=> L-Threonine. O-Phospho-L-homoserine + H2O <=> L-Threonine + Orthophosphate (R01466, EC 4.2.3.1). Catalysed by threonine synthase: HZ993_03055.

Reaction sequence 20
1. UDP <=> dUDP. Reaction R02018 (HZ993_19215, HZ993_19750, HZ993_19210), as in step 7 of reaction sequence 12.
2. dUDP <=> dUTP. Reaction R02331 (ndk), as in step 8 of reaction sequence 12.
3. dUTP <=> dUMP. dUTP + H2O <=> dUMP + Diphosphate (R02100, EC 3.6.1.23). Catalysed by dUTP diphosphatase: dut (HZ993_07065).
4. dUMP <=> dTMP. dUMP + 5,10-Methylenetetrahydrofolate <=> Dihydrofolate + dTMP (R02101, EC 2.1.1.45). Catalysed by thymidylate synthase: HZ993_00625.
5. dTMP <=> dTDP. ATP + dTMP <=> ADP + dTDP (R02094, EC 2.7.4.9). Catalysed by dTMP kinase: HZ993_02295.
6. dTDP <=> dTTP. ATP + dTDP <=> ADP + dTTP (R02093, EC 2.7.4.6). Catalysed by nucleoside-diphosphate kinase: ndk.

Reaction sequence 21 (genes listed for only part of it)
1. AMP <=> IMP. Reaction R00181. No gene is listed for this step.
2. IMP <=> Inosine. IMP + H2O <=> Inosine + Orthophosphate (R01126, EC 3.1.3.5). Catalysed by 5'-nucleotidase: HZ993_09740; 5'/3'-nucleotidase: surE (HZ993_03255); 5'-nucleotidase / UDP-sugar diphosphatase: HZ993_21600.
3. From the substrate of step 1: AMP <=> Adenosine. AMP + H2O <=> Adenosine + Orthophosphate (R00183, EC 3.1.3.5). Catalysed by 5'-nucleotidase: HZ993_09740; 5'/3'-nucleotidase: surE; 5'-nucleotidase / UDP-sugar diphosphatase: HZ993_21600.
4. Adenosine <=> Inosine. Adenosine + H2O <=> Inosine + Ammonia (R01560, EC 3.5.4.4). Catalysed by adenosine deaminase: HZ993_02770; purine-nucleoside/S-methyl-5'-thioadenosine phosphorylase / adenosine deaminase: pgeF (HZ993_03940).
5. Inosine <=> Hypoxanthine. Inosine + Orthophosphate <=> Hypoxanthine + alpha-D-Ribose 1-phosphate (R01863, EC 2.4.2.1). Catalysed by purine-nucleoside/S-methyl-5'-thioadenosine phosphorylase / adenosine deaminase: pgeF; purine/pyrimidine-nucleoside phosphorylase: HZ993_22655.
6. Hypoxanthine <=> Xanthine. Hypoxanthine + NAD+ + H2O <=> Xanthine + NADH + H+ (R01768, EC 1.17.1.4). Catalysed by xanthine dehydrogenase small subunit: xdhA (HZ993_08650); xanthine dehydrogenase large subunit: xdhB (HZ993_08655).
7. Xanthine <=> Urate. Xanthine + NAD+ + H2O <=> Urate + NADH + H+ (R02103, EC 1.17.1.4). Catalysed by xanthine dehydrogenase small subunit: xdhA; xanthine dehydrogenase large subunit: xdhB.

Reaction sequence 22
1. L-Glutamate <=> N-Acetyl-L-glutamate. Acetyl-CoA + L-Glutamate <=> CoA + N-Acetyl-L-glutamate (R00259, EC 2.3.1.1). Catalysed by glutamate N-acetyltransferase / amino-acid N-acetyltransferase: argJ (HZ993_21050); amino-acid N-acetyltransferase: argA (HZ993_02555).
2. N-Acetyl-L-glutamate <=> N-Acetyl-L-glutamate 5-phosphate. ATP + N-Acetyl-L-glutamate <=> ADP + N-Acetyl-L-glutamate 5-phosphate (R02649, EC 2.7.2.8). Catalysed by acetylglutamate kinase: argB (HZ993_18155).
3. N-Acetyl-L-glutamate 5-phosphate <=> N-Acetyl-L-glutamate 5-semialdehyde. N-Acetyl-L-glutamate 5-semialdehyde + Orthophosphate + NADP+ <=> N-Acetyl-L-glutamate 5-phosphate + NADPH + H+ (R03443, EC 1.2.1.38). Catalysed by N-acetyl-gamma-glutamyl-phosphate reductase: argC (HZ993_15640).
4. N-Acetyl-L-glutamate 5-semialdehyde <=> N-Acetylornithine. N-Acetylornithine + 2-Oxoglutarate <=> N-Acetyl-L-glutamate 5-semialdehyde + L-Glutamate (R02283, EC 2.6.1.11). Catalysed by acetylornithine/N-succinyldiaminopimelate aminotransferase: HZ993_06845.
5. N-Acetylornithine <=> L-Ornithine. N-Acetylornithine + L-Glutamate <=> L-Ornithine + N-Acetyl-L-glutamate (R02282, EC 2.3.1.35). Catalysed by glutamate N-acetyltransferase / amino-acid N-acetyltransferase: argJ.

Reaction sequence 23
1. IMP <=> Xanthosine 5'-phosphate. IMP + NAD+ + H2O <=> Xanthosine 5'-phosphate + NADH + H+ (R01130, EC 1.1.1.205). Catalysed by IMP dehydrogenase: guaB (HZ993_02360).
2. Xanthosine 5'-phosphate <=> GMP. ATP + Xanthosine 5'-phosphate + Ammonia <=> AMP + Diphosphate + GMP (R01230, EC 6.3.5.2). Catalysed by GMP synthase (glutamine-hydrolysing): guaA (HZ993_02350). Alternatively: ATP + Xanthosine 5'-phosphate + L-Glutamine + H2O <=> AMP + Diphosphate + GMP + L-Glutamate (R01231, EC 6.3.5.2). Catalysed by GMP synthase (glutamine-hydrolysing): guaA.
3. GMP <=> GDP. ATP + GMP <=> ADP + GDP (R00332, EC 2.7.4.8). Catalysed by guanylate kinase: gmk (HZ993_09185).
4. GDP <=> GTP. ATP + GDP <=> ADP + GTP (R00330, EC 2.7.4.6). Catalysed by nucleoside-diphosphate kinase: ndk.

Reaction sequence 24
1. UMP <=> UDP. ATP + UMP <=> ADP + UDP (R00158, EC 2.7.4.22). Catalysed by uridylate kinase: HZ993_01090.

Name of this pathway: Metabolic pathways - Rhodoferax sp. AJA081-3
KEGG pathway rhoa01100
